# Cardiolipin Biosynthesis CL(8:0/10:0/i-12:0/19:0) (SMP0670393)

Organism: Rattus norvegicus
Category: Metabolite Pathway / Metabolic
Propagated by homology from SMP0228345

## Description
Cardiolipin (CL) is an important component of the inner mitochondrial membrane where it constitutes about 20% of the total lipid composition. It is essential for the optimal function of numerous enzymes that are involved in mitochondrial energy metabolism (Wikipedia). Cardiolipin biosynthesis occurs mainly in the mitochondria, but there also exists an alternative synthesis route for CDP-diacylglycerol that takes place in the endoplasmic reticulum. This second route may supplement this pathway. All membrane-localized enzymes are coloured dark green in the image. First, dihydroxyacetone phosphate (or glycerone phosphate) from glycolysis is used by the cytosolic enzyme glycerol-3-phosphate dehydrogenase [NAD(+)] to synthesize sn-glycerol 3-phosphate. Second, the mitochondrial outer membrane enzyme glycerol-3-phosphate acyltransferase esterifies an acyl-group to the sn-1 position of sn-glycerol 3-phosphate to form 1-acyl-sn-glycerol 3-phosphate (lysophosphatidic acid or LPA). Third, the enzyme 1-acyl-sn-glycerol-3-phosphate acyltransferase converts LPA into phosphatidic acid (PA or 1,2-diacyl-sn-glycerol 3-phosphate) by esterifying an acyl-group to the sn-2 position of the glycerol backbone. PA is then transferred to the inner mitochondrial membrane to continue cardiolipin synthesis. Fourth, magnesium-dependent phosphatidate cytidylyltransferase catalyzes the conversion of PA into CDP-diacylglycerol. Fifth, CDP-diacylglycerol--glycerol-3-phosphate 3-phosphatidyltransferase synthesizes phosphatidylglycerophosphate (PGP). Sixth, phosphatidylglycerophosphatase and protein-tyrosine phosphatase dephosphorylates PGP to form phosphatidylglycerol (PG). Last, cardiolipin synthase catalyzes the synthesis of cardiolipin by transferring a phosphatidyl group from a second CDP-diacylglycerol to PG. It requires a divalent metal cation cofactor.

## References
PMID 15057822, PMID 22673903, PMID 15489334, PMID 15632090